One subsystem of Gut microbiome atlas model msp_1259c, a genome-scale metabolic model of Clostridiales bacterium S5-A14a (metagenomic species pangenome msp_1259c): 3 reactions.
The model file names no subsystems; reactions are grouped by the subsystem or pathway that their identifiers have in BiGG, VMH, KEGG or MetaCyc, so a group may be only a fragment of its pathway.

1. L-Alanine racemase, EC 5.1.1.1
   L-Alanine <-> D-Alanine  (cytosol)

2. D-AlanineD-Alanine ligase (ADP-forming), EC 6.3.2.4
   ATP + 2 D-Alanine -> ADP + Phosphate + H+ + Ala-Ala  (cytosol)

3. D-Alanine:poly(ribitol phosphate) ligase (AMP-forming), EC 6.1.1.13
   ATP + D-Alanine + (Ribitol phosphate)n <-> PPi + AMP + O-D-Alanyl-poly(ribitol phosphate)  (cytosol)

Subsystem: D-Alanine metabolism